# Cardiolipin Biosynthesis CL(16:0/i-16:0/18:0/19:0) (SMP0437652)

Organism: Homo sapiens
Category: Metabolite Pathway / Metabolic

## Description
Cardiolipin (CL) is an important component of the inner mitochondrial membrane where it constitutes about 20% of the total lipid composition. It is essential for the optimal function of numerous enzymes that are involved in mitochondrial energy metabolism (Wikipedia). Cardiolipin biosynthesis occurs mainly in the mitochondria, but there also exists an alternative synthesis route for CDP-diacylglycerol that takes place in the endoplasmic reticulum. This second route may supplement this pathway. All membrane-localized enzymes are coloured dark green in the image. First, dihydroxyacetone phosphate (or glycerone phosphate) from glycolysis is used by the cytosolic enzyme glycerol-3-phosphate dehydrogenase [NAD(+)] to synthesize sn-glycerol 3-phosphate. Second, the mitochondrial outer membrane enzyme glycerol-3-phosphate acyltransferase esterifies an acyl-group to the sn-1 position of sn-glycerol 3-phosphate to form 1-acyl-sn-glycerol 3-phosphate (lysophosphatidic acid or LPA). Third, the enzyme 1-acyl-sn-glycerol-3-phosphate acyltransferase converts LPA into phosphatidic acid (PA or 1,2-diacyl-sn-glycerol 3-phosphate) by esterifying an acyl-group to the sn-2 position of the glycerol backbone. PA is then transferred to the inner mitochondrial membrane to continue cardiolipin synthesis. Fourth, magnesium-dependent phosphatidate cytidylyltransferase catalyzes the conversion of PA into CDP-diacylglycerol. Fifth, CDP-diacylglycerol--glycerol-3-phosphate 3-phosphatidyltransferase synthesizes phosphatidylglycerophosphate (PGP). Sixth, phosphatidylglycerophosphatase and protein-tyrosine phosphatase dephosphorylates PGP to form phosphatidylglycerol (PG). Last, cardiolipin synthase catalyzes the synthesis of cardiolipin by transferring a phosphatidyl group from a second CDP-diacylglycerol to PG. It requires a divalent metal cation cofactor.

## Reactions among these elements
1. Dihydroxyacetone phosphate + NADH => Glycerol 3-phosphate + NAD; enzyme: Glycerol-3-phosphate dehydrogenase [NAD(+)], cytoplasmic (GPD1)

## Proteins
Glycerol-3-phosphate dehydrogenase [NAD(+)], cytoplasmic (GPD1, P21695); 1-Acyl-sn-glycerol-3-phosphate acyltransferase epsilon (AGPAT5, Q9NUQ2); Phosphatidate cytidylyltransferase 2 (CDS2, O95674); CDP-diacylglycerol--glycerol-3-phosphate 3-phosphatidyltransferase, mitochondrial (PGS1, Q32NB8); Phosphatidylglycerophosphatase and protein-tyrosine phosphatase 1 (PTPMT1, Q8WUK0); Cardiolipin synthase (CRLS1, Q9UJA2); Glycerol-3-phosphate acyltransferase

## Genes in the diagram
GPAM

## Metabolites
Coenzyme A; Cytidine monophosphate; Cytidine triphosphate; Dihydroxyacetone phosphate; Glycerol 3-phosphate; Hydrogen Ion; Isohexadecanoyl-CoA; LysoPA(16:0/0:0); NAD; NADH; PG(16:0/16:0); Phosphate; Pyrophosphate; Water

## References
PMID 16678169, PMID 21173190, PMID 22409430, PMID 16460752, PMID 24549054, PMID 7772607, PMID 14702039, PMID 17974005